Alanine and aspartate metabolism in Streptococcus anginosus SK1138
Subsystem of AGORA2 Streptococcus anginosus SK1138, a genome-scale metabolic model of Streptococcus anginosus SK1138, version 2.01. It holds 7 reactions and 7 genes.

1. L-alanine dehydrogenase (ALAD_L), EC 1.4.1.1
   L-alanine + Water + Nicotinamide adenine dinucleotide -> proton + Nicotinamide adenine dinucleotide - reduced + Ammonium + Pyruvate  (cytosol)
   Genes: 1161422.3.1642.peg

2. Alanine Racemase (ALAR), EC 5.1.1.1
   L-alanine <-> D-alanine  (cytosol)
   Genes: 1161422.3.174.peg
   Rhea 20252; KEGG R00401; MetaNetX MNXR95693

3. D-alanine--D-alanine ligase (EC 6.3.2.4) (ALAALA)
   2 D-alanine + ATP -> ADP + D-Alanyl-D-alanine + proton + hydrogenphosphate  (cytosol)
   MetaNetX MNXR614

4. Argininosuccinate Lyase (ARGSL), EC 4.3.2.1
   N(omega)-(L-Arginino)succinate <-> L-arginine + Fumarate  (cytosol)
   Genes: 1161422.3.812_25.peg
   Rhea 24023; KEGG R01086; MetaNetX MNXR95948

5. N-Acetyl-L-Aspartate Amidohydrolase (NACASPAH), EC 3.5.1.15
   N-acetyl-L-aspartate(2-) + Water -> Acetate + L-aspartate  (cytosol)
   Genes: HMPREF1126_RS00805
   MetaNetX MNXR101806

6. Aspartate Transaminase (ASPTA), EC 2.6.1.1
   2-Oxoglutarate + L-aspartate <-> L-glutamate + Oxaloacetate  (cytosol)
   Genes: 1161422.3.1498.peg or 1161422.3.1900.peg
   Rhea 21827; KEGG R00355; MetaNetX MNXR96079

7. L-Asparagine Amidohydrolase / Cyanoamino Acid Metabolism / Nitrogen Metabolism Ec:3.5.1.1 Ec:3.5.1.38 (r0127)
   L-asparagine + Water -> L-aspartate + Ammonium  (cytosol)
   Genes: 1161422.3.172_15.peg
   MetaNetX MNXR81754